Streptomycin biosynthesis in an organism or community that the file does not name
Subsystem of model1 (xw685813-arch/ecixeh674), a genome-scale metabolic model of an organism or community that the file does not name. It holds 5 reactions and 5 genes.
The model file names no subsystems; reactions are grouped by the subsystem or pathway that their identifiers have in BiGG, VMH, KEGG or MetaCyc, so a group may be only a fragment of its pathway.

- NAD + L-Inositol ⇌ NADH + H+ + 2-Inosose in the cytosol. myo-Inositol:NAD+ 2-oxidoreductase (EC 1.1.1.18), encoded by yuan-3zusi.CDS.2109 or yuan-3zusi.CDS.2109. Rhea 16952; KEGG R01183; MetaNetX MNXR100842.
- Glucose-1-phosphate + TTP → PPi + dTDPglucose in the cytosol. dTTP:alpha-D-glucose-1-phosphate thymidylyltransferase (EC 2.7.7.24), encoded by yuan-3zusi.CDS.1072. Rhea 15228; KEGG R02328; MetaNetX MNXR140045, MNXR141930.
- dTDPglucose → H2O + dTDP-4-oxo-6-deoxy-D-glucose in the cytosol. dTDPglucose 4,6-hydro-lyase (EC 4.2.1.46), encoded by yuan-3zusi.CDS.1076. Rhea 17224; KEGG R06513; MetaNetX MNXR104761.
- dTDP-4-oxo-6-deoxy-D-glucose ⇌ dTDP-4-oxo-L-rhamnose in the cytosol. dTDP-4-dehydro-6-deoxy-D-glucose 3,5-epimerase (EC 5.1.3.13), encoded by yuan-3zusi.CDS.1075. Rhea 16972; KEGG R06514; MetaNetX MNXR104759.
- NADP + dTDP-rhamnose ⇌ NADPH + H+ + dTDP-4-oxo-L-rhamnose in the cytosol. dTDP-6-deoxy-L-mannose:NADP+ 4-oxidoreductase (EC 1.1.1.133), encoded by yuan-3zusi.CDS.1074. Rhea 21799; KEGG R02777; MetaNetX MNXR141963, MNXR104760.

Genes: yuan-3zusi.CDS.1075, yuan-3zusi.CDS.1076, yuan-3zusi.CDS.2109, yuan-3zusi.CDS.1072, yuan-3zusi.CDS.1074